Nicotinate and nicotinamide metabolism in an organism or community that the file does not name
Subsystem of Pseudomonas_E_iridis_S37_bc32_testmultiplegenomes (TheMEMOLab/SalmonMicrobialGenomeAtlas_SMGA), a genome-scale metabolic model of an organism or community that the file does not name. It holds 16 reactions and 20 genes.
The model file names no subsystems; reactions are grouped by the subsystem or pathway that their identifiers have in BiGG, VMH, KEGG or MetaCyc, so a group may be only a fragment of its pathway.

1. NAD plus phosphohydrolase (R_rxn00076), EC 3.6.1.22, 3.6.1.9
   H2O + NAD+ -> 2 H+ + AMP + NMN  (cytosol)
   Genes: Pseudomonas_E_iridis_S37_bc32__testmultiplegenomes.RAST.CDS.2163

2. ATP nicotinamide nucleotide adenylyltransferase (R_rxn00105), EC 2.7.7.1, 2.7.7.18
   ATP + NMN -> Diphosphate + NAD+  (cytosol)
   Genes: Pseudomonas_E_iridis_S37_bc32__testmultiplegenomes.RAST.CDS.5755

3. Nicotinamide D ribonucleotide amidohydrolase (R_rxn01669), EC 3.5.1.42
   H2O + NMN <-> Ammonium + Nicotinate D-ribonucleotide  (cytosol)
   Genes: Pseudomonas_E_iridis_S37_bc32__testmultiplegenomes.RAST.CDS.3731

4. Nicotinate D ribonucleotide diphosphate phosphoribosyltransferase (R_rxn01265), EC 2.4.2.11
   Diphosphate + Nicotinate D-ribonucleotide <-> 5-Phospho-alpha-D-ribose 1-diphosphate + Nicotinate  (cytosol)
   Genes: Pseudomonas_E_iridis_S37_bc32__testmultiplegenomes.RAST.CDS.4368

5. nicotinic acid mononucleotide pyrophosphorylase (R_rxn08981), EC 2.4.2.11, 6.3.4.21
   ATP + H2O + 5-Phospho-alpha-D-ribose 1-diphosphate + Nicotinate -> H+ + ADP + Phosphate + Diphosphate + Nicotinate D-ribonucleotide  (cytosol)
   Genes: Pseudomonas_E_iridis_S37_bc32__testmultiplegenomes.RAST.CDS.4368

6. ATP nicotinamide nucleotide adenylyltransferase (R_rxn02155), EC 2.7.7.1, 2.7.7.18
   ATP + Nicotinate D-ribonucleotide <-> Diphosphate + Deamino-NAD+  (cytosol)
   Genes: Pseudomonas_E_iridis_S37_bc32__testmultiplegenomes.RAST.CDS.5755

7. deamido NAD plus ammonia ligase AMP forming (R_rxn00138), EC 6.3.1.5, 6.3.5.1
   ATP + Ammonium + Deamino-NAD+ -> 2 H+ + Diphosphate + AMP + NAD+  (cytosol)
   Genes: Pseudomonas_E_iridis_S37_bc32__testmultiplegenomes.RAST.CDS.4369

8. Nicotinate D ribonucleotide phosphohydrolase (R_rxn02400), EC 3.1.3.5
   H2O + Nicotinate D-ribonucleotide -> Phosphate + Nicotinate D-ribonucleoside  (cytosol)
   Genes: Pseudomonas_E_iridis_S37_bc32__testmultiplegenomes.RAST.CDS.3776 or Pseudomonas_E_iridis_S37_bc32__testmultiplegenomes.RAST.CDS.968 or (Pseudomonas_E_iridis_S37_bc32__testmultiplegenomes.RAST.CDS.1650 or Pseudomonas_E_iridis_S37_bc32__testmultiplegenomes.RAST.CDS.5266 or Pseudomonas_E_iridis_S37_bc32__testmultiplegenomes.RAST.CDS.3776)

9. Nicotinate nucleotide pyrophosphate phosphoribosyltransferase carboxylating (R_rxn02402), EC 2.4.2.19
   H+ + 5-Phospho-alpha-D-ribose 1-diphosphate + Quinolinate -> Diphosphate + CO2 + Nicotinate D-ribonucleotide  (cytosol)
   Genes: Pseudomonas_E_iridis_S37_bc32__testmultiplegenomes.RAST.CDS.4138

10. Nicotinamide ribonucleotide phosphohydrolase (R_rxn01670), EC 3.1.3.5
   H2O + NMN -> Phosphate + N Ribosylnicotinamide  (cytosol)
   Genes: Pseudomonas_E_iridis_S37_bc32__testmultiplegenomes.RAST.CDS.968 or Pseudomonas_E_iridis_S37_bc32__testmultiplegenomes.RAST.CDS.3776

11. ATP N ribosylnicotinamide 5 phosphotransferase (R_rxn01671), EC 2.7.1.22
   ATP + N Ribosylnicotinamide -> H+ + ADP + NMN  (cytosol)
   Genes: Pseudomonas_E_iridis_S37_bc32__testmultiplegenomes.RAST.CDS.2182

12. ATP NAD plus 2 phosphotransferase (R_rxn00077), EC 2.7.1.23
   ATP + NAD+ <-> H+ + ADP + NADP+  (cytosol)
   Genes: Pseudomonas_E_iridis_S37_bc32__testmultiplegenomes.RAST.CDS.2511

13. NADPH NAD plus oxidoreductase (R_rxn00083), EC 1.6.1.1, 1.6.1.2, 1.6.1.3
   NAD+ + NADPH -> NADH + NADP+  (cytosol)
   Genes: Pseudomonas_E_iridis_S37_bc32__testmultiplegenomes.RAST.CDS.4801 or Pseudomonas_E_iridis_S37_bc32__testmultiplegenomes.RAST.CDS.1103 or Pseudomonas_E_iridis_S37_bc32__testmultiplegenomes.RAST.CDS.4800 or Pseudomonas_E_iridis_S37_bc32__testmultiplegenomes.RAST.CDS.4802

14. L aspartate oxygen oxidoreductase (R_rxn00338), EC 1.4.3.16
   O2 + L-Aspartate -> H+ + Hydrogen peroxide + Iminoaspartate  (cytosol)
   Genes: Pseudomonas_E_iridis_S37_bc32__testmultiplegenomes.RAST.CDS.3568 or Pseudomonas_E_iridis_S37_bc32__testmultiplegenomes.RAST.CDS.3562

15. glycerone phosphate iminosuccinate alkyltransferase cyclizing (R_rxn02988), EC 2.5.1.72
   Iminoaspartate + Dihydroxyacetone phosphate -> 2 H2O + Phosphate + Quinolinate  (cytosol)
   Genes: Pseudomonas_E_iridis_S37_bc32__testmultiplegenomes.RAST.CDS.558

16. Nicotinamide amidohydrolase (R_rxn00938), EC 3.5.1.19, 3.5.1.4
   H2O + Nicotinamide -> Ammonium + Nicotinate  (cytosol)
   Genes: Pseudomonas_E_iridis_S37_bc32__testmultiplegenomes.RAST.CDS.1896

Genes: Pseudomonas_E_iridis_S37_bc32__testmultiplegenomes.RAST.CDS.2163, Pseudomonas_E_iridis_S37_bc32__testmultiplegenomes.RAST.CDS.2511, Pseudomonas_E_iridis_S37_bc32__testmultiplegenomes.RAST.CDS.4801, Pseudomonas_E_iridis_S37_bc32__testmultiplegenomes.RAST.CDS.1103, Pseudomonas_E_iridis_S37_bc32__testmultiplegenomes.RAST.CDS.4800, Pseudomonas_E_iridis_S37_bc32__testmultiplegenomes.RAST.CDS.4802, Pseudomonas_E_iridis_S37_bc32__testmultiplegenomes.RAST.CDS.5755, Pseudomonas_E_iridis_S37_bc32__testmultiplegenomes.RAST.CDS.4369, Pseudomonas_E_iridis_S37_bc32__testmultiplegenomes.RAST.CDS.3568, Pseudomonas_E_iridis_S37_bc32__testmultiplegenomes.RAST.CDS.3562, Pseudomonas_E_iridis_S37_bc32__testmultiplegenomes.RAST.CDS.1896, Pseudomonas_E_iridis_S37_bc32__testmultiplegenomes.RAST.CDS.4368, Pseudomonas_E_iridis_S37_bc32__testmultiplegenomes.RAST.CDS.3731, Pseudomonas_E_iridis_S37_bc32__testmultiplegenomes.RAST.CDS.968, Pseudomonas_E_iridis_S37_bc32__testmultiplegenomes.RAST.CDS.3776, Pseudomonas_E_iridis_S37_bc32__testmultiplegenomes.RAST.CDS.2182, Pseudomonas_E_iridis_S37_bc32__testmultiplegenomes.RAST.CDS.1650, Pseudomonas_E_iridis_S37_bc32__testmultiplegenomes.RAST.CDS.5266, Pseudomonas_E_iridis_S37_bc32__testmultiplegenomes.RAST.CDS.4138, Pseudomonas_E_iridis_S37_bc32__testmultiplegenomes.RAST.CDS.558